One subsystem of Path2Models BMID000000140789, a genome-scale metabolic model of Cyanothece sp. (strain ATCC 51142): 1 reaction and 2 genes.
The model assigns no subsystems; reactions are grouped by the KEGG pathway of their KEGG reaction, so a group may be only a fragment of its pathway. Arrows are two-way because the pipeline did not curate directions.

1. L-tyrosine:2-oxoglutarate aminotransferase, EC 2.6.1.1, 2.6.1.5, 2.6.1.57, 2.6.1.9
   2-oxoglutarate + L-tyrosine zwitterion <-> 3-(4-hydroxyphenyl)pyruvate + L-glutamate  (intracellular)
   Genes: cce_2693 or cce_3292
   KEGG R00734

Subsystem: Novobiocin biosynthesis